One subsystem of EMBL GEMs Clostridium hylemonae DSM 15053, a genome-scale metabolic model of Clostridium hylemonae DSM 15053: 5 reactions and 7 genes.
The model file names no subsystems; reactions are grouped by the subsystem or pathway that their identifiers have in BiGG, VMH, KEGG or MetaCyc, so a group may be only a fragment of its pathway.

reaction | equation | compartment | EC | gene rule | PMID
L-alanine dehydrogenase | L-Alanine + H2O + NAD+ => H+ + NADH + Ammonium + Pyruvate | cytosol | 1.4.1.1 | WP_006444198.1 or WP_006444417.1 | -
Phenylacetate-CoA ligase (hydroxyphenylacetate) | ATP + CoA + 4-Hydroxyphenylacetate => AMP + Diphosphate + 4 Hydroxyphenylacetyl CoA C29H42N7O18P3S | cytosol | 6.2.1.- | WP_006441823.1 or WP_006441827.1 or WP_006442273.1 | -
Phenylacetate-CoA ligase (indoleacetate) | ATP + CoA + Indole 3 acetate => AMP + Diphosphate + S-2-(indol-3-yl)acetyl-CoA | cytosol | - | WP_006441823.1 or WP_006441827.1 or WP_006442273.1 | -
Pyridoxal-5-phosphate synthase | Glyceraldehyde 3-phosphate + L-Glutamine + Alpha-D-Ribose 5-phosphate => L-Glutamate + H+ + 3 H2O + Phosphate + Pyridoxal 5'-phosphate | cytosol | - | - | -
Ornithine transacetylase | N2-Acetyl-L-ornithine + L-Glutamate <=> N-Acetyl-L-glutamate + Ornithine | cytosol | 2.3.1.35 | WP_006442602.1 or WP_040434493.1 | -

Genes: WP_006444198.1, WP_006444417.1, WP_006442602.1, WP_040434493.1, WP_006441823.1, WP_006441827.1, WP_006442273.1

Subsystem: Amino Acid Metabolism